Cardiolipin Biosynthesis CL(10:0/12:0/i-13:0/i-17:0) (SMP0176807, PW178499)

Organism: Homo sapiens
Category: Metabolic

Description
Cardiolipin (CL) is an important component of the inner mitochondrial membrane where it constitutes about 20% of the total lipid composition. It is essential for the optimal function of numerous enzymes that are involved in mitochondrial energy metabolism (Wikipedia). Cardiolipin biosynthesis occurs mainly in the mitochondria, but there also exists an alternative synthesis route for CDP-diacylglycerol that takes place in the endoplasmic reticulum. This second route may supplement this pathway. All membrane-localized enzymes are coloured dark green in the image. First, dihydroxyacetone phosphate (or glycerone phosphate) from glycolysis is used by the cytosolic enzyme glycerol-3-phosphate dehydrogenase [NAD(+)] to synthesize sn-glycerol 3-phosphate. Second, the mitochondrial outer membrane enzyme glycerol-3-phosphate acyltransferase esterifies an acyl-group to the sn-1 position of sn-glycerol 3-phosphate to form 1-acyl-sn-glycerol 3-phosphate (lysophosphatidic acid or LPA). Third, the enzyme 1-acyl-sn-glycerol-3-phosphate acyltransferase converts LPA into phosphatidic acid (PA or 1,2-diacyl-sn-glycerol 3-phosphate) by esterifying an acyl-group to the sn-2 position of the glycerol backbone. PA is then transferred to the inner mitochondrial membrane to continue cardiolipin synthesis. Fourth, magnesium-dependent phosphatidate cytidylyltransferase catalyzes the conversion of PA into CDP-diacylglycerol. Fifth, CDP-diacylglycerol--glycerol-3-phosphate 3-phosphatidyltransferase synthesizes phosphatidylglycerophosphate (PGP). Sixth, phosphatidylglycerophosphatase and protein-tyrosine phosphatase dephosphorylates PGP to form phosphatidylglycerol (PG). Last, cardiolipin synthase catalyzes the synthesis of cardiolipin by transferring a phosphatidyl group from a second CDP-diacylglycerol to PG. It requires a divalent metal cation cofactor.

Reactions among these elements
1. Dihydroxyacetone phosphate + NADH => Glycerol 3-phosphate + NAD; enzyme: Glycerol-3-phosphate dehydrogenase [NAD(+)], cytoplasmic (GPD1)
2. Decanoyl-CoA + Glycerol 3-phosphate => Coenzyme A + LysoPA(10:0/0:0); enzyme: Glycerol-3-phosphate acyltransferase (GPAM), glycerol-3-phosphate acyltransferase
3. LysoPA(10:0/0:0) + Lauroyl-CoA => Coenzyme A + PA(10:0/12:0); enzyme: 1-Acyl-sn-glycerol-3-phosphate acyltransferase epsilon

Proteins
Glycerol-3-phosphate dehydrogenase [NAD(+)], cytoplasmic (GPD1, P21695); 1-Acyl-sn-glycerol-3-phosphate acyltransferase epsilon (AGPAT5, Q9NUQ2); Phosphatidate cytidylyltransferase 2 (CDS2, O95674); CDP-diacylglycerol--glycerol-3-phosphate 3-phosphatidyltransferase, mitochondrial (PGS1, Q32NB8); Phosphatidylglycerophosphatase and protein-tyrosine phosphatase 1 (PTPMT1, Q8WUK0); Cardiolipin synthase (CRLS1, Q9UJA2); Glycerol-3-phosphate acyltransferase

Genes in the diagram
GPAM

Metabolites
CDP-DG(10:0/12:0); CDP-DG(i-13:0/i-17:0); Coenzyme A; Cytidine monophosphate; Cytidine triphosphate; Decanoyl-CoA; Dihydroxyacetone phosphate; Glycerol 3-phosphate; Hydrogen Ion; Lauroyl-CoA; LysoPA(10:0/0:0); NAD; NADH; PA(10:0/12:0); PG(16:0/16:0); PGP(10:0/12:0); Phosphate; Pyrophosphate; Water

References
PMID 16678169, PMID 21173190, PMID 22409430, PMID 18238778, PMID 24549054, PMID 7772607, PMID 14702039, PMID 17974005